One subsystem of Path2Models BMID000000142789, a genome-scale metabolic model of Streptococcus mutans GS-5: 6 reactions and 3 genes.
The model assigns no subsystems; reactions are grouped by the KEGG pathway of their KEGG reaction, so a group may be only a fragment of its pathway. Arrows are two-way because the pipeline did not curate directions.

1. L-Phenylalanine:2-oxoglutarate aminotransferase, EC 2.6.1.1, 2.6.1.24, 2.6.1.42, 2.6.1.5, 2.6.1.57, 2.6.1.58, 2.6.1.60, 2.6.1.7, 2.6.1.9
   2-oxoglutarate + L-phenylalanine ⇌ keto-phenylpyruvate + L-glutamate  (intracellular)
   Genes: SMUGS5_05700

2. L-phenylalanine:NAD+ oxidoreductase (deaminating), EC 1.4.1.20, 1.4.1.9
   H2O + NAD(+) + L-phenylalanine ⇌ H(+) + NADH(2-) + NH4(+) + keto-phenylpyruvate  (intracellular)
   Genes: SMUGS5_05700

3. acetaldehyde:NAD+ oxidoreductase (CoA-acetylating), EC 1.2.1.10
   H(+) + NADH(2-) + acetyl-CoA(4-) ⇌ CoA + acetaldehyde + NAD(+)  (intracellular)
   Genes: SMUGS5_00630

4. 2-phenylacetamide amidohydrolase, EC 3.5.1.4
   H(+) + H2O + 2-phenylacetamide ⇌ H(+) + NH4(+) + phenylacetate  (intracellular)
   Genes: SMUGS5_05405

5. L-Phenylalanine:oxygen oxidoreductase (deaminating), EC 1.4.3.2
   H2O + dioxygen + L-phenylalanine ⇌ NH4(+) + keto-phenylpyruvate + hydrogen peroxide  (intracellular)
   Genes: SMUGS5_05700

6. L-phenylalanine:pyruvate aminotransferase, EC 2.6.1.58
   pyruvate + L-phenylalanine ⇌ keto-phenylpyruvate + L-alanine zwitterion  (intracellular)
   Genes: SMUGS5_05700

Genes: SMUGS5_05700, SMUGS5_05405, SMUGS5_00630

Subsystem: Phenylalanine metabolism